Galactose metabolism in an organism or community that the file does not name
Subsystem of Pseudomonas_SEED_model (gregmedlock/psy_recon), a genome-scale metabolic model of an organism or community that the file does not name. It holds 14 reactions and 10 genes.
The model file names no subsystems; reactions are grouped by the subsystem or pathway that their identifiers have in BiGG, VMH, KEGG or MetaCyc, so a group may be only a fragment of its pathway.

reaction | equation | compartment | EC | gene rule | PMID
3 O alpha D Galactosyl 1D myo inositol galactohydrolase | H2O + Galactinol <-> Galactose + L-Inositol | cytosol_0 | 3.2.1.22 | PSPTO_0885 | -
Epimelibiose galactohydrolase | H2O + Epimelibiose <-> Galactose + D-Mannose | cytosol_0 | 3.2.1.22 | PSPTO_0885 | -
melibiose galactohydrolase | H2O + Melibiose <-> D-Glucose + Galactose | cytosol_0 | 3.2.1.22 | PSPTO_0885 | -
Galactosylglycerol galactohydrolase | H2O + Galactosylglycerol <-> Glycerol + Galactose | cytosol_0 | 3.2.1.22 | PSPTO_0885 | -
Melibiitol galactohydrolase | H2O + Melibiitol <-> Galactose + Sorbitol | cytosol_0 | 3.2.1.22 | PSPTO_0885 | -
ATP:D-tagatose-6-phosphate 1-phosphotransferase | ATP + D-Tagatose 6-phosphate <-> ADP + H+ + D-Tagatose 1,6-biphosphate | cytosol_0 | 2.7.1.11, 2.7.1.144, 2.7.1.56 | unknown gene and PSPTO_0955 | -
D-Galactonate hydro-lyase | D-Galactonate -> H2O + 2-Dehydro-3-deoxy-D-galactonate | cytosol_0 | 4.2.1.6 | PSPTO_2179 or PSPTO_2179 | -
ATP:2-dehydro-3-deoxy-galactonokinase | ATP + 2-Dehydro-3-deoxy-D-galactonate <-> ADP + H+ + 2-Dehydro-3-deoxy-D-galactonate 6-phosphate | cytosol_0 | 2.7.1.178, 2.7.1.58 | PSPTO_2177 | -
2 dehydro 3 deoxy D galactonate 6 phosphate D glyceraldehyde 3 phosphate lyase pyruvate forming | 2-Dehydro-3-deoxy-D-galactonate 6-phosphate <-> Pyruvate + Glyceraldehyde3-phosphate | cytosol_0 | 4.1.2.21, 4.1.2.55 | PSPTO_2178 or PSPTO_0542 | -
UDPglucose 4-epimerase | UDP-glucose <-> UDP-galactose | cytosol_0 | 5.1.3.2 | PSPTO_1754 or PSPTO_2900 or PSPTO_0678 | -
UDP-D-galactopyranose furanomutase | UDP-galactose <-> UDP-D-galacto-1,4-furanose | cytosol_0 | 5.4.99.9 | PSPTO_2898 | -
a-galactosidase (stachyose) | H2O + Stachyose -> Galactose + Melitose | cytosol_0 | 3.2.1.22 | PSPTO_0885 | -
Raffinose galactohydrolase | H2O + Melitose -> Sucrose + Galactose | cytosol_0 | 3.2.1.22 | PSPTO_0885 | -
rxn03838 | H2O + Manninotriose -> Galactose + Melibiose | cytosol_0 | 3.2.1.22 | PSPTO_0885 | -